"Alanine and Aspartate Metabolism" in an organism or community that the file does not name
Subsystem of iPfu, Genome-scale metabolic model of Pyrococcus furiosus Strain DSM 3638 (zhanglab/GEM-iPfu), a genome-scale metabolic model of an organism or community that the file does not name. It holds 9 reactions and 10 genes.

reaction | equation | compartment | EC | gene rule | PMID
L-Aspartate-4-semialdehyde:NADP+ oxidoreductase (phosphorylating) | NADP + Phosphate + L-Aspartate 4-semialdehyde <=> NADPH + Proton (H+) + 4-Phospho-L-aspartate | cytosol | 1.2.1.11 | PF1056 | -
L-Alanine:tRNA(Ala) ligase (AMP-forming) | ATP + L-Alanine (Ala-L) + tRNA(Ala) <=> Diphosphate + AMP + L-Alanyl-tRNA(Ala) | cytosol | 6.1.1.7 | PF0270 | -
Aspartyl dipeptidase | H2O + aspartate dipeptide <=> L-Aspartic acid (Asp-L) + Proteinogenic amino acid | cytosol | 3.4.19.5 | PF0142 | -
L-aspartate:L-glutamine amido-ligase (AMP-forming) | H2O + ATP + L-Aspartic acid (Asp-L) + L-Glutamine (Gln-L) => Diphosphate + AMP + L-Glutamic acid (Glu-L) + L-Asparagine (Asn-L) | cytosol | 6.3.5.4 | PF1071 | 19900465
L-Asparagine amidohydrolase | H2O + L-Asparagine (Asn-L) => Ammonia + L-Aspartic acid (Asp-L) | cytosol | 3.5.1.1 | PF2047 | -
IMP:L-aspartate ligase (GDP-forming) | GTP + L-Aspartic acid (Asp-L) + IMP => Phosphate + GDP + N6-(1,2-Dicarboxyethyl)-AMP | cytosol | 6.3.4.4 | PF0308 | -
N6-(1,2-dicarboxyethyl)AMP AMP-lyase (fumarate-forming) | N6-(1,2-Dicarboxyethyl)-AMP => AMP + Fumarate | cytosol | 4.3.2.2 | PF0667 | -
carbamoyl-phosphate:L-aspartate carbamoyltransferase | L-Aspartic acid (Asp-L) + Carbamoyl phosphate (Cbp) <=> Phosphate + N-Carbamoyl-L-aspartate (Cbasp) | cytosol | 2.1.3.2 | PF0599 and PF0598 | -
L-Aspartate:tRNA(Asp) ligase (AMP-forming) | ATP + L-Aspartic acid (Asp-L) + tRNA(Asp) <=> Diphosphate + AMP + L-Aspartyl-tRNA(Asp) | cytosol | 6.1.1.12, 6.1.1.23 | PF0869 | -

Genes: PF2047, PF1071, PF0667, PF0308, PF0599, PF0598, PF1056, PF0270, PF0869, PF0142